# Cardiolipin Biosynthesis CL(8:0/i-12:0/a-17:0/23:0) (SMP0429319)

Organism: Mus musculus
Category: Metabolite Pathway / Metabolic

## Summary
Cardiolipin (CL) is an important component of the inner mitochondrial membrane where it constitutes about 20% of the total lipid composition. It is essential for the optimal function of numerous enzymes that are involved in mitochondrial energy metabolism (Wikipedia). Cardiolipin biosynthesis occurs mainly in the mitochondria, but there also exists an alternative synthesis route for CDP-diacylglycerol that takes place in the endoplasmic reticulum. This second route may supplement this pathway. All membrane-localized enzymes are coloured dark green in the image. First, dihydroxyacetone phosphate (or glycerone phosphate) from glycolysis is used by the cytosolic enzyme glycerol-3-phosphate dehydrogenase [NAD(+)] to synthesize sn-glycerol 3-phosphate. Second, the mitochondrial outer membrane enzyme glycerol-3-phosphate acyltransferase esterifies an acyl-group to the sn-1 position of sn-glycerol 3-phosphate to form 1-acyl-sn-glycerol 3-phosphate (lysophosphatidic acid or LPA). Third, the enzyme 1-acyl-sn-glycerol-3-phosphate acyltransferase converts LPA into phosphatidic acid (PA or 1,2-diacyl-sn-glycerol 3-phosphate) by esterifying an acyl-group to the sn-2 position of the glycerol backbone. PA is then transferred to the inner mitochondrial membrane to continue cardiolipin synthesis. Fourth, magnesium-dependent phosphatidate cytidylyltransferase catalyzes the conversion of PA into CDP-diacylglycerol. Fifth, CDP-diacylglycerol--glycerol-3-phosphate 3-phosphatidyltransferase synthesizes phosphatidylglycerophosphate (PGP). Sixth, phosphatidylglycerophosphatase and protein-tyrosine phosphatase dephosphorylates PGP to form phosphatidylglycerol (PG). Last, cardiolipin synthase catalyzes the synthesis of cardiolipin by transferring a phosphatidyl group from a second CDP-diacylglycerol to PG. It requires a divalent metal cation cofactor.

## References
PMID 3027100, PMID 3755721, PMID 3015943, PMID 1721057, PMID 16682971, PMID 16141072